One subsystem of Gut microbiome atlas model msp_1057c, a genome-scale metabolic model of Peptoniphilus lacrimalis (metagenomic species pangenome msp_1057c): 4 reactions.
The model file names no subsystems; reactions are grouped by the subsystem or pathway that their identifiers have in BiGG, VMH, KEGG or MetaCyc, so a group may be only a fragment of its pathway.

- H2O + Taurocholate ⇌ Taurine + Cholate in the cytosol. Taurocholate amidohydrolase (EC 3.5.1.24), no gene assigned.
- H2O + Taurochenodeoxycholate ⇌ Taurine + Chenodiol in the cytosol. chenodeoxycholoyltaurine amidohydrolase (EC 3.5.1.24, 3.5.1.74), no gene assigned.
- H2O + Glycochenodeoxycholate ⇌ Glycine + Chenodiol in the cytosol. Glycochenodeoxycholate amidohydrolase (EC 3.5.1.24), no gene assigned.
- H2O + Glycocholate ⇌ Glycine + Cholate in the cytosol. Glycocholate amidohydrolase (EC 3.5.1.24), no gene assigned.

Subsystem: Primary bile acid biosynthesis